Pathway: Biotin metabolism - Treponema pallidum subsp. pertenue Gauthier
KEGG pathway tpg00780
Organism: Treponema pallidum subsp. pertenue Gauthier (Prokaryotes > Bacteria > Spirochaetota > Treponema)
Projected from a reference pathway through KEGG orthologs, so not all of it need apply to this organism.
Class: Metabolism > Metabolism of cofactors and vitamins

[Reactions]
- Biotin => Biotinyl-5'-AMP. ATP + Biotin <=> Diphosphate + Biotinyl-5'-AMP (R01074, EC 6.3.4.15). Catalysed by BirA family transcriptional regulator, biotin operon repressor / biotin---[acetyl-CoA-carboxylase] ligase: birA (TPEGAU_0357).
- Biotinyl-5'-AMP => Holo-[carboxylase]. Biotinyl-5'-AMP + Apo-[carboxylase] <=> AMP + Holo-[carboxylase] (R05145, EC 6.3.4.15). Catalysed by BirA family transcriptional regulator, biotin operon repressor / biotin---[acetyl-CoA-carboxylase] ligase: birA.
